One subsystem of all_models_refined (auz107/DS_Lab), a genome-scale metabolic model of Zea mays: 23 reactions and 52 genes.
The model file names no subsystems; reactions are grouped by the subsystem or pathway that their identifiers have in BiGG, VMH, KEGG or MetaCyc, so a group may be only a fragment of its pathway.

reaction | equation | compartment | EC | gene rule | PMID
Hemoglobin:oxygen oxidoreductase (alpha-methylene-oxydizing, hydroxylating) | 3 Oxygen + FADH2 + Hemoglobin ⇌ 3 H2O + FAD + Globin + Biliverdin + CO + Fe3+ | cytosol | - | LOC100127010 or LOC100127010 | -
Uroporphyrinogen I carboxy-lyase | 4 H+ + Uroporphyrinogen I ⇌ 4 CO2 + Coproporphyrinogen I | cytosol | - | LOC100279709 or LOC100283446 or LOC100284053 or AC198353.5_FG004 or LOC100274531 or LOC100273522 or LOC100283446 or LOC100383639 | -
magnesium-protoporphyrin-IX 13-monomethyl ester,NADPH:oxygen oxidoreductase (hydroxylating) | H+ + Oxygen + NADPH + Magnesium protoporphyrin monomethyl ester ⇌ H2O + NADP+ + 13(1)-Hydroxy-magnesium-protoporphyrin IX 13-monomethyl ester | cytosol | - | GRMZM2G095782 and AC216010.3_FG001 and LOC100272459 and LOC100283773 | -
magnesium-protoporphyrin-IX 13-monomethyl ester,NADPH:oxygen oxidoreductase (hydroxylating) | H+ + Oxygen + NADPH + 13(1)-Hydroxy-magnesium-protoporphyrin IX 13-monomethyl ester ⇌ 2 H2O + NADP+ + 13(1)-Oxo-magnesium-protoporphyrin IX 13-monomethyl ester | cytosol | - | NP_001152355 | -
magnesium-protoporphyrin-IX 13-monomethyl ester,NADPH:oxygen oxidoreductase (hydroxylating) | Oxygen + NADPH + 13(1)-Oxo-magnesium-protoporphyrin IX 13-monomethyl ester ⇌ 2 H2O + NADP+ + Divinylprotochlorophyllide | cytosol | - | (LOC100285945 and LOC100285945) or LOC100283153 | -
chlorophyllide-a:NADP+ oxidoreductase | H+ + NADPH + Divinyl chlorophyllide a ⇌ NADP+ + Chlorophyllide | cytosol | - | LOC103644011 or LOC100501392 | -
chlorophyllide-a:phytyl-diphosphate phytyltransferase | 2 H+ + Phytyl diphosphate + Chlorophyllide → Diphosphate + Chlorophyll a | cytosol | - | LOC100280465 | -
chlorophyll chlorophyllidohydrolase | H2O + Chlorophyll a → 2 H+ + Chlorophyllide + Phytol | cytosol | - | LOC100284704 and LOC100280755 | -
rxn04164 | Divinylchlorophyll a ⇌ Chlorophyll a | cytosol | - | (LOC100383412 and LOC100383579 and LOC100383847 and LOC100383847) or (LOC100383599 and LOC100381818 and LOC100383599 and LOC100383599 and AC191387.3_FG009) | -
5-aminolevulinate hydro-lyase (adding 5-aminolevulinate and cyclizing; porphobilinogen-forming) | 2 5-Aminolevulinate → 2 H2O + Porphobilinogen | cytosol | - | LOC100280178 or LOC103630365 | -
porphobilinogen:(4-[2-carboxyethyl]-3-[carboxymethyl]pyrrol-2- yl)methyltransferase (hydrolysing); porphobilinogen ammonia-lyase (polymerizing) | H2O + 4 Porphobilinogen → Hydroxymethylbilane + 4 NH3 | cytosol | - | GRMZM2G428518 or LOC100383593 | -
Hydroxymethylbilane hydro-lyase(cyclizing) | Hydroxymethylbilane ⇌ H2O + Uroporphyrinogen III | cytosol | - | LOC100304380 | -
S-Adenosyl-L-methionine:uroporphyrin-III C-methyltransferase | 2 S-Adenosyl-L-methionine + Uroporphyrinogen III → H+ + 2 S-Adenosyl-L-homocysteine + Precorrin 2 | cytosol | - | LOC100381658 or GRMZM2G009607 or LOC100284555 | -
Uroporphyrinogen-III carboxy-lyase | 4 H+ + Uroporphyrinogen III ⇌ 4 CO2 + Coproporphyrinogen III | cytosol | - | LOC541990 or LOC541990 or LOC100216831 or LOC541990 or LOC103650740 or LOC542587 or LOC103650740 or LOC542587 or LOC541990 or LOC541990 or LOC541828 or LOC541991 | -
Coproporphyrinogen:oxygen oxidoreductase(decarboxylating) | 2 H+ + Oxygen + Coproporphyrinogen III → 2 H2O + 2 CO2 + Protoporphyrinogen IX | cytosol | - | LOC100282845 | -
Protoporphyrinogen-IX:oxygen oxidoreductase | Oxygen + Protoporphyrinogen IX → 2 H2O + 2 H+ + Protoporphyrin | cytosol | - | - | -
protoheme ferro-lyase (protoporphyrin-forming) | Protoporphyrin + Fe2+ → 2 H+ + Heme | cytosol | - | LOC100501486 | -
rxn05120 | 4 H+ + Heme → Heme O | cytosol | - | (LOC103626132 and LOC103626132 and LOC103643294 and LOC100216938 and LOC100304265 and LOC100304265 and LOC103626132 and LOC103653328 and LOC100304265) or LOC100216938 or LOC100216938 | -
Magnesium-protoporphyrin IX chelatase | ATP + H2O + Protoporphyrin + Magnesium → Orthophosphate + ADP + 4 H+ + Magnesium protoporphyrin | cytosol | - | LOC100283993 | -
coproporphyrinogen-III:S-adenosyl-L-methionine oxidoreductase(decarboxylating) | S-Adenosyl-L-methionine + Coproporphyrinogen III → H+ + 2 CO2 + L-Methionine + 5'-Deoxyadenosine + Protoporphyrinogen IX | cytosol | - | LOC606449 | -
(S)-4-Amino-5-oxopentanoate 4,5-aminomutase | (S)-4-Amino-5-oxopentanoate → 5-Aminolevulinate | cytosol | - | GRMZM2G062029 or GRMZM2G062029 or GRMZM2G062029 or LOC101202696 | -
L-glutamate-semialdehyde: NADP+ oxidoreductase(L-glutamyl-tRNA(Glu)-forming) | H+ + NADPH + L-Glutamyl-tRNA(Glu) → NADP+ + (S)-4-Amino-5-oxopentanoate + tRNA(Glu) | cytosol | - | LOC542463 | -
L-Glutamate:tRNA(Glu) ligase (AMP-forming) | 33 ATP + 26 H+ + 26 L-Glutamate + 12 tRNA(Glu) ⇌ 22 Diphosphate + 43 AMP + 6 L-Glutamyl-tRNA(Glu) | cytosol | - | GRMZM2G062029 or (GRMZM2G062029 and GRMZM2G062029) | -

Subsystem: Porphyrin and chlorophyll metabolism